Glycerophospholipid metabolism in an organism or community that the file does not name
Subsystem of SRR9205770.asm1 (Gibbons-Lab/2021_microbiome_course_data), a genome-scale metabolic model of an organism or community that the file does not name. It holds 106 reactions and 13 genes.
The model file names no subsystems; reactions are grouped by the subsystem or pathway that their identifiers have in BiGG, VMH, KEGG or MetaCyc, so a group may be only a fragment of its pathway.

reaction | equation | compartment | EC | gene rule | PMID
2AGPEAT140: 2-acyl-glycerophospho-ethanolamine acyltransferase (n-C14:0) | 2-Acyl-sn-glycero-3-phosphoethanolamine (n-C14:0) + ATP + Tetradecanoate (n-C14:0) -> AMP + Phosphatidylethanolamine (ditetradecanoyl, n-C14:0) + Diphosphate | cytosol | - | k141_105_159 or k141_75_88 | -
2AGPEAT160: 2-acyl-glycerophospho-ethanolamine acyltransferase (n-C16:0) | 2-Acyl-sn-glycero-3-phosphoethanolamine (n-C16:0) + ATP + Hexadecanoate (n-C16:0) -> AMP + Phosphatidylethanolamine (dihexadecanoyl, n-C16:0) + Diphosphate | cytosol | 2.3.1.40 | k141_105_159 or k141_75_88 | -
2AGPEAT180: 2-acyl-glycerophospho-ethanolamine acyltransferase (n-C18:0) | 2-Acyl-sn-glycero-3-phosphoethanolamine (n-C18:0) + ATP + Octadecanoate (n-C18:0) -> AMP + Phosphatidylethanolamine (dioctadecanoyl, n-C18:0) + Diphosphate | cytosol | 2.3.1.40 | k141_105_159 or k141_75_88 | -
2AGPEAT181: 2-acyl-glycerophospho-ethanolamine acyltransferase (n-C18:1) | 2-Acyl-sn-glycero-3-phosphoethanolamine (n-C18:1) + ATP + Octadecenoate (n-C18:1) -> AMP + Phosphatidylethanolamine (dioctadec-11-enoyl, n-C18:1) + Diphosphate | cytosol | - | k141_105_159 or k141_75_88 | -
2AGPGAT160: 2-acyl-glycerophospho-glycerol acyltransferase (n-C16:0) | 2-Acyl-sn-glycero-3-phosphoglycerol (n-C16:0) + ATP + Hexadecanoate (n-C16:0) -> AMP + Phosphatidylglycerol (dihexadecanoyl, n-C16:0) + Diphosphate | cytosol | - | k141_105_159 or k141_75_88 | -
CLPNS160: Cardiolipin synthase (n-C16:0) | 2 Phosphatidylglycerol (dihexadecanoyl, n-C16:0) <-> Cardiolipin (tetrahexadecanoyl, n-C16:0) + Glycerol | cytosol | - | k141_17_132 | -
CLS | CDP-1,2-dihexadecanoylglycerol + Phosphatidylglycerol (dihexadecanoyl, n-C16:0) <-> Cardiolipin (tetrahexadecanoyl, n-C16:0) + CMP + H+ | cytosol | - | - | -
2AGPGAT181: 2-acyl-glycerophospho-glycerol acyltransferase (n-C18:1) | 2-Acyl-sn-glycero-3-phosphoglycerol (n-C18:1) + ATP + Octadecenoate (n-C18:1) -> AMP + Phosphatidylglycerol (dioctadec-11-enoyl, n-C18:1) + Diphosphate | cytosol | - | k141_105_159 or k141_75_88 | -
ACPPAT120: Acyl-(acyl carrier protein):phosphate acyltransferase (C12:0) | Dodecanoyl-ACP (n-C12:0ACP) + H+ + Phosphate -> Acyl carrier protein + Dodecanoly-phosphate (n-C12:0) | cytosol | - | k141_67_295 | -
APH120: Acylphosphatase (C12:0) | Dodecanoly-phosphate (n-C12:0) + H2O -> Dodecanoate (n-C12:0) + 2 H+ + Phosphate | cytosol | - | - | -
2AGPEAT120: 2-acyl-glycerophospho-ethanolamine acyltransferase (n-C12:0) | 2-Acyl-sn-glycero-3-phosphoethanolamine (n-C12:0) + ATP + Dodecanoate (n-C12:0) -> AMP + Phosphatidylethanolamine (didodecanoyl, n-C12:0) + Diphosphate | cytosol | - | k141_105_159 or k141_75_88 | -
2AGPGAT120: 2-acyl-glycerophospho-glycerol acyltransferase (n-C12:0) | 2-Acyl-sn-glycero-3-phosphoglycerol (n-C12:0) + ATP + Dodecanoate (n-C12:0) -> AMP + Phosphatidylglycerol (didodecanoyl, n-C12:0) + Diphosphate | cytosol | - | k141_105_159 or k141_75_88 | -
ACPPAT141: Acyl-(acyl carrier protein):phosphate acyltransferase (C14:1) | H+ + Phosphate + Cis-tetradec-7-enoyl-[acyl-carrier protein] (n-C14:1) -> Acyl carrier protein + Tetradecanoyl-phosphate (n-C14:1) | cytosol | - | k141_67_295 | -
APG3PAT141: Acyl-phosphate:glycerol-3-phosphate acyltransferase (C14:1) | Glycerol 3-phosphate + Tetradecanoyl-phosphate (n-C14:1) -> 1-tetradec-7-enoyl-sn-glycerol 3-phosphate + H+ + Phosphate | cytosol | - | - | -
AGPAT141: 1-tetradec-7-enoyl-sn-glycerol 3-phosphate O-acyltransferase (n-C14:1) | 1-tetradec-7-enoyl-sn-glycerol 3-phosphate + Cis-tetradec-7-enoyl-[acyl-carrier protein] (n-C14:1) -> Acyl carrier protein + 1,2-ditetradec-7-enoyl-sn-glycerol 3-phosphate | cytosol | 2.3.1.51 | k141_114_14 | -
DASYN141: CDP-diacylglycerol synthetase (n-C14:1) | CTP + H+ + 1,2-ditetradec-7-enoyl-sn-glycerol 3-phosphate -> CDP-1,2-ditetradec-7-enoylglycerol + Diphosphate | cytosol | 2.7.7.41 | k141_17_157 | -
PGSA141: Phosphatidylglycerol synthase (n-C14:1) | CDP-1,2-ditetradec-7-enoylglycerol + Glycerol 3-phosphate -> CMP + H+ + Phosphatidylglycerophosphate (ditetradec-7-enoyl, n-C14:1) | cytosol | - | - | -
PGPP141: Phosphatidylglycerol phosphate phosphatase (n-C14:1) | H2O + Phosphatidylglycerophosphate (ditetradec-7-enoyl, n-C14:1) -> Phosphatidylglycerol (ditetradec-7-enoyl, n-C14:1) + Phosphate | cytosol | - | k141_82_23 | -
PSSA141: Phosphatidylserine syntase (n-C14:1) | CDP-1,2-ditetradec-7-enoylglycerol + L-Serine -> CMP + H+ + Phosphatidylserine (ditetradec-7-enoyl, n-C14:1) | cytosol | - | k141_75_39 | -
PSD141: Phosphatidylserine decarboxylase (n-C14:1) | H+ + Phosphatidylserine (ditetradec-7-enoyl, n-C14:1) -> CO2 + Phosphatidylethanolamine (ditetradec-7-enoyl, n-C14:1) | cytosol | - | k141_75_40 | -
ACPPAT161: Acyl-(acyl carrier protein):phosphate acyltransferase (C16:1) | H+ + Cis-hexadec-9-enoyl-[acyl-carrier protein] (n-C16:1) + Phosphate -> Acyl carrier protein + Hexadecanoyl-phosphate (n-C16:1) | cytosol | - | k141_67_295 | -
APH161: Acylphosphatase (C16:1) | H2O + Hexadecanoyl-phosphate (n-C16:1) -> 2 H+ + Hexadecenoate (n-C16:1) + Phosphate | cytosol | - | - | -
2AGPEAT161: 2-acyl-glycerophospho-ethanolamine acyltransferase (n-C16:1) | 2-Acyl-sn-glycero-3-phosphoethanolamine (n-C16:1) + ATP + Hexadecenoate (n-C16:1) -> AMP + Phosphatidylethanolamine (dihexadec-9enoyl, n-C16:1) + Diphosphate | cytosol | - | k141_105_159 or k141_75_88 | -
2AGPGAT161: 2-acyl-glycerophospho-glycerol acyltransferase (n-C16:1) | 2-Acyl-sn-glycero-3-phosphoglycerol (n-C16:1) + ATP + Hexadecenoate (n-C16:1) -> AMP + Phosphatidylglycerol (dihexadec-9-enoyl, n-C16:1) + Diphosphate | cytosol | - | k141_105_159 or k141_75_88 | -
DAGK120: Diacylglycerol kinase (n-C12:0) | 1,2-Diacyl-sn-glycerol (didodecanoyl, n-C12:0) + ATP -> ADP + H+ + 1,2-didodecanoyl-sn-glycerol 3-phosphate | cytosol | - | - | -
DASYN120: CDP-diacylglycerol synthetase (n-C12:0) | CTP + H+ + 1,2-didodecanoyl-sn-glycerol 3-phosphate -> CDP-1,2-didodecanoylglycerol + Diphosphate | cytosol | 2.7.7.41 | k141_17_157 | -
PGSA120: Phosphatidylglycerol synthase (n-C12:0) | CDP-1,2-didodecanoylglycerol + Glycerol 3-phosphate -> CMP + H+ + Phosphatidylglycerophosphate (didodecanoyl, n-C12:0) | cytosol | 2.7.8.5 | - | -
PGPP120: Phosphatidylglycerol phosphate phosphatase (n-C14:0) | H2O + Phosphatidylglycerophosphate (didodecanoyl, n-C12:0) -> Phosphatidylglycerol (didodecanoyl, n-C12:0) + Phosphate | cytosol | 3.1.3.27 | k141_82_23 | -
PSSA120: Phosphatidylserine syntase (n-C12:0) | CDP-1,2-didodecanoylglycerol + L-Serine -> CMP + H+ + Phosphatidylserine (didodecanoyl, n-C12:0) | cytosol | 2.7.8.8 | k141_75_39 | -
PSD120: Phosphatidylserine decarboxylase (n-C12:0) | H+ + Phosphatidylserine (didodecanoyl, n-C12:0) -> CO2 + Phosphatidylethanolamine (didodecanoyl, n-C12:0) | cytosol | 4.1.1.65 | k141_75_40 | -
DAGK140: Diacylglycerol kinase (n-C14:0) | 1,2-Diacyl-sn-glycerol (ditetradecanoyl, n-C14:0) + ATP -> ADP + H+ + 1,2-ditetradecanoyl-sn-glycerol 3-phosphate | cytosol | - | - | -
DASYN140: CDP-diacylglycerol synthetase (n-C14:0) | CTP + H+ + 1,2-ditetradecanoyl-sn-glycerol 3-phosphate -> CDP-1,2-ditetradecanoylglycerol + Diphosphate | cytosol | 2.7.7.41 | k141_17_157 | -
PGSA140: Phosphatidylglycerol synthase (n-C14:0) | CDP-1,2-ditetradecanoylglycerol + Glycerol 3-phosphate -> CMP + H+ + Phosphatidylglycerophosphate (ditetradecanoyl, n-C14:0) | cytosol | - | - | -
PGPP140: Phosphatidylglycerol phosphate phosphatase (n-C14:0) | H2O + Phosphatidylglycerophosphate (ditetradecanoyl, n-C14:0) -> Phosphatidylglycerol (ditetradecanoyl, n-C14:0) + Phosphate | cytosol | - | k141_82_23 | -
DAGK141: Diacylglycerol kinase (n-C14:1) | 1,2-Diacyl-sn-glycerol (ditetradec-7-enoyl, n-C14:1) + ATP -> ADP + H+ + 1,2-ditetradec-7-enoyl-sn-glycerol 3-phosphate | cytosol | - | - | -
DAGK160: Diacylglycerol kinase (n-C16:0) | 1,2-Diacyl-sn-glycerol (dihexadecanoyl, n-C16:0) + ATP -> ADP + H+ + 1,2-dihexadecanoyl-sn-glycerol 3-phosphate | cytosol | 2.7.1.107 | - | -
DASYN160: CDP-diacylglycerol synthetase (n-C16:0) | CTP + H+ + 1,2-dihexadecanoyl-sn-glycerol 3-phosphate -> CDP-1,2-dihexadecanoylglycerol + Diphosphate | cytosol | 2.7.7.41 | k141_17_157 | -
PGSA160: Phosphatidylglycerol synthase (n-C16:0) | CDP-1,2-dihexadecanoylglycerol + Glycerol 3-phosphate -> CMP + H+ + Phosphatidylglycerophosphate (dihexadecanoyl, n-C16:0) | cytosol | 2.7.8.5 | k141_82_25 | -
PGPP160: Phosphatidylglycerol phosphate phosphatase (n-C16:0) | H2O + Phosphatidylglycerophosphate (dihexadecanoyl, n-C16:0) -> Phosphatidylglycerol (dihexadecanoyl, n-C16:0) + Phosphate | cytosol | 3.1.3.27 | k141_82_23 | -
DAGK161: Diacylglycerol kinase (n-C16:1) | 1,2-Diacyl-sn-glycerol (dihexadec-9-enoyl, n-C16:1) + ATP -> ADP + H+ + 1,2-dihexadec-9-enoyl-sn-glycerol 3-phosphate | cytosol | - | - | -
DASYN161: CDP-diacylglycerol synthetase (n-C16:1) | CTP + H+ + 1,2-dihexadec-9-enoyl-sn-glycerol 3-phosphate -> CDP-1,2-dihexadec-9-enoylglycerol + Diphosphate | cytosol | 2.7.7.41 | k141_17_157 | -
PGSA161: Phosphatidylglycerol synthase (n-C16:1) | CDP-1,2-dihexadec-9-enoylglycerol + Glycerol 3-phosphate -> CMP + H+ + Phosphatidylglycerophosphate (dihexadec-9-enoyl, n-C16:1) | cytosol | 2.7.8.5 | - | -
PGPP161: Phosphatidylglycerol phosphate phosphatase (n-C16:1) | H2O + Phosphatidylglycerophosphate (dihexadec-9-enoyl, n-C16:1) -> Phosphatidylglycerol (dihexadec-9-enoyl, n-C16:1) + Phosphate | cytosol | 3.1.3.27 | k141_82_23 | -
PSSA161: Phosphatidylserine syntase (n-C16:1) | CDP-1,2-dihexadec-9-enoylglycerol + L-Serine -> CMP + H+ + Phosphatidylserine (dihexadec-9-enoyl, n-C16:1) | cytosol | 2.7.8.8 | k141_75_39 | -
PSD161: Phosphatidylserine decarboxylase (n-C16:1) | H+ + Phosphatidylserine (dihexadec-9-enoyl, n-C16:1) -> CO2 + Phosphatidylethanolamine (dihexadec-9enoyl, n-C16:1) | cytosol | 4.1.1.65 | k141_75_40 | -
DAGK180: Diacylglycerol kinase (n-C18:0) | 1,2-Diacyl-sn-glycerol (dioctadecanoyl, n-C18:0) + ATP -> ADP + H+ + 1,2-dioctadecanoyl-sn-glycerol 3-phosphate | cytosol | - | - | -
DASYN180: CDP-diacylglycerol synthetase (n-C18:0) | CTP + H+ + 1,2-dioctadecanoyl-sn-glycerol 3-phosphate -> CDP-1,2-dioctadecanoylglycerol + Diphosphate | cytosol | 2.7.7.41 | k141_17_157 | -
PGSA180: Phosphatidylglycerol synthase (n-C18:0) | CDP-1,2-dioctadecanoylglycerol + Glycerol 3-phosphate -> CMP + H+ + Phosphatidylglycerophosphate (dioctadecanoyl, n-C18:0) | cytosol | 2.7.8.5 | - | -
PGPP180: Phosphatidylglycerol phosphate phosphatase (n-C18:0) | H2O + Phosphatidylglycerophosphate (dioctadecanoyl, n-C18:0) -> Phosphatidylglycerol (dioctadecanoyl, n-C18:0) + Phosphate | cytosol | 3.1.3.27 | k141_82_23 | -
DAGK181: Diacylglycerol kinase (n-C18:1) | 1,2-Diacyl-sn-glycerol (dioctadec-11-enoyl, n-C18:1) + ATP -> ADP + H+ + 1,2-dioctadec-11-enoyl-sn-glycerol 3-phosphate | cytosol | - | - | -
DASYN181: CDP-diacylglycerol synthetase (n-C18:1) | CTP + H+ + 1,2-dioctadec-11-enoyl-sn-glycerol 3-phosphate -> CDP-1,2-dioctadec-11-enoylglycerol + Diphosphate | cytosol | 2.7.7.41 | k141_17_157 | -
PGSA181: Phosphatidylglycerol synthase (n-C18:1) | CDP-1,2-dioctadec-11-enoylglycerol + Glycerol 3-phosphate -> CMP + H+ + Phosphatidylglycerophosphate (dioctadec-11-enoyl, n-C18:1) | cytosol | 2.7.8.5 | - | -
PGPP181: Phosphatidylglycerol phosphate phosphatase (n-C18:1) | H2O + Phosphatidylglycerophosphate (dioctadec-11-enoyl, n-C18:1) -> Phosphatidylglycerol (dioctadec-11-enoyl, n-C18:1) + Phosphate | cytosol | 3.1.3.27 | k141_82_23 | -
G3PD1ir: Glycerol 3 phosphate dehydrogenase  NAD | Dihydroxyacetone phosphate + H+ + NADH <-> Glycerol 3-phosphate + NAD+ | cytosol | 1.1.1.8, 1.1.1.94 | k141_101_80 | -
G3PAT120: Glycerol-3-phosphate acyltransferase (C12:0) | Dodecanoyl-ACP (n-C12:0ACP) + Glycerol 3-phosphate -> 1-dodecanoyl-sn-glycerol 3-phosphate + Acyl carrier protein | cytosol | 2.3.1.15 | k141_67_295 | -
AGPAT120: 1-tetradecanoyl-sn-glycerol 3-phosphate O-acyltransferase (n-C12:0) | 1-dodecanoyl-sn-glycerol 3-phosphate + Dodecanoyl-ACP (n-C12:0ACP) -> Acyl carrier protein + 1,2-didodecanoyl-sn-glycerol 3-phosphate | cytosol | 2.3.1.51 | k141_114_14 | -
G3PAT141: Glycerol-3-phosphate acyltransferase (C14:1) | Glycerol 3-phosphate + Cis-tetradec-7-enoyl-[acyl-carrier protein] (n-C14:1) -> 1-tetradec-7-enoyl-sn-glycerol 3-phosphate + Acyl carrier protein | cytosol | 2.3.1.15 | k141_67_295 | -
G3PAT161: Glycerol-3-phosphate acyltransferase (C16:1) | Glycerol 3-phosphate + Cis-hexadec-9-enoyl-[acyl-carrier protein] (n-C16:1) -> 1-hexadec-9-enoyl-sn-glycerol 3-phosphate + Acyl carrier protein | cytosol | 2.3.1.15 | k141_67_295 | -
AGPAT161: 1-hexadec-7-enoyl-sn-glycerol 3-phosphate O-acyltransferase (n-C16:1) | 1-hexadec-9-enoyl-sn-glycerol 3-phosphate + Cis-hexadec-9-enoyl-[acyl-carrier protein] (n-C16:1) -> Acyl carrier protein + 1,2-dihexadec-9-enoyl-sn-glycerol 3-phosphate | cytosol | 2.3.1.51 | k141_114_14 | -
LPLIPAL2E120: Lysophospholipase L2 (2-acylglycerophosphoethanolamine, n-C12:0) | 2-Acyl-sn-glycero-3-phosphoethanolamine (n-C12:0) + H2O -> Dodecanoate (n-C12:0) + Sn-Glycero-3-phosphoethanolamine + H+ | cytosol | - | - | -
GPDDA2: Glycerophosphodiester phosphodiesterase (Glycerophosphoethanolamine) | Sn-Glycero-3-phosphoethanolamine + H2O -> Ethanolamine + Glycerol 3-phosphate + H+ | cytosol | 3.1.4.2, 3.1.4.46 | k141_33_82 | -
LPLIPAL2E141: Lysophospholipase L2 (2-acylglycerophosphoethanolamine, n-C14:1) | 2-Acyl-sn-glycero-3-phosphoethanolamine (n-C14:1) + H2O -> Sn-Glycero-3-phosphoethanolamine + H+ + Tetradecenoate (n-C14:1) | cytosol | - | - | -
2AGPEAT141: 2-acyl-glycerophospho-ethanolamine acyltransferase (n-C14:1) | 2-Acyl-sn-glycero-3-phosphoethanolamine (n-C14:1) + ATP + Tetradecenoate (n-C14:1) -> AMP + Phosphatidylethanolamine (ditetradec-7-enoyl, n-C14:1) + Diphosphate | cytosol | - | k141_105_159 or k141_75_88 | -
2AGPGAT141: 2-acyl-glycerophospho-glycerol acyltransferase (n-C14:1) | 2-Acyl-sn-glycero-3-phosphoglycerol (n-C14:1) + ATP + Tetradecenoate (n-C14:1) -> AMP + Phosphatidylglycerol (ditetradec-7-enoyl, n-C14:1) + Diphosphate | cytosol | - | k141_105_159 or k141_75_88 | -
LPLIPAL2E161: Lysophospholipase L2 (2-acylglycerophosphoethanolamine, n-C16:1) | 2-Acyl-sn-glycero-3-phosphoethanolamine (n-C16:1) + H2O -> Sn-Glycero-3-phosphoethanolamine + H+ + Hexadecenoate (n-C16:1) | cytosol | - | - | -
LPLIPAL2G141: Lysophospholipase L2 (2-acylglycerophosphoglycerol, n-C14:1) | 2-Acyl-sn-glycero-3-phosphoglycerol (n-C14:1) + H2O -> Glycerophosphoglycerol + H+ + Tetradecenoate (n-C14:1) | cytosol | - | - | -
GPDDA4: Glycerophosphodiester phosphodiesterase (Glycerophosphoglycerol) | Glycerophosphoglycerol + H2O -> Glycerol 3-phosphate + Glycerol + H+ | cytosol | 3.1.4.46 | k141_33_82 | -
PGPP120pp: Phosphatidylglycerol phosphate phosphatase (periplasm, n-C14:0) | H2O + Phosphatidylglycerophosphate (didodecanoyl, n-C12:0) -> Phosphatidylglycerol (didodecanoyl, n-C12:0) + Phosphate | periplasm | 3.1.3.27 | k141_82_23 | -
CLPNS120pp: Cardiolipin synthase (periplasmic, n-C12:0) | 2 Phosphatidylglycerol (didodecanoyl, n-C12:0) <-> Cardiolipin (tetradodecanoyl, n-C12:0) + Glycerol | periplasm | - | k141_101_11 or k141_17_132 | -
CLPNH120pp: Cardiolipin hydrolase (periplasm, n-C12:0) | Cardiolipin (tetradodecanoyl, n-C12:0) + H2O -> H+ + 1,2-didodecanoyl-sn-glycerol 3-phosphate + Phosphatidylglycerol (didodecanoyl, n-C12:0) | periplasm | - | - | -
PAPA120pp: Phosphatidate phosphatase (periplasmic, n-C12:0) | H2O + 1,2-didodecanoyl-sn-glycerol 3-phosphate -> 1,2-Diacyl-sn-glycerol (didodecanoyl, n-C12:0) + Phosphate | periplasm | - | - | -
PLIPA1G120pp: Phospholipase A1 (phosphatidylglycerol, n-C12:0) (periplasm) | H2O + Phosphatidylglycerol (didodecanoyl, n-C12:0) -> 2-Acyl-sn-glycero-3-phosphoglycerol (n-C12:0) + Dodecanoate (n-C12:0) + H+ | periplasm | - | - | -
CLPNS140pp: Cardiolipin synthase (periplasmic, n-C14:0) | 2 Phosphatidylglycerol (ditetradecanoyl, n-C14:0) <-> Cardiolipin (tetratetradecanoyl, n-C14:0) + Glycerol | periplasm | - | k141_101_11 or k141_17_132 | -
CLPNH140pp: Cardiolipin hydrolase (periplasm, n-C14:0) | Cardiolipin (tetratetradecanoyl, n-C14:0) + H2O -> H+ + 1,2-ditetradecanoyl-sn-glycerol 3-phosphate + Phosphatidylglycerol (ditetradecanoyl, n-C14:0) | periplasm | - | - | -
PAPA140pp: Phosphatidate phosphatase (periplasmic, n-C14:0) | H2O + 1,2-ditetradecanoyl-sn-glycerol 3-phosphate -> 1,2-Diacyl-sn-glycerol (ditetradecanoyl, n-C14:0) + Phosphate | periplasm | - | - | -
CLPNS141pp: Cardiolipin synthase (periplasmic, n-C14:1) | 2 Phosphatidylglycerol (ditetradec-7-enoyl, n-C14:1) <-> Cardiolipin (tetratetradec-7-enoyl, n-C14:1) + Glycerol | periplasm | - | k141_101_11 or k141_17_132 | -
CLPNH141pp: Cardiolipin hydrolase (periplasm, n-C14:1) | Cardiolipin (tetratetradec-7-enoyl, n-C14:1) + H2O -> H+ + 1,2-ditetradec-7-enoyl-sn-glycerol 3-phosphate + Phosphatidylglycerol (ditetradec-7-enoyl, n-C14:1) | periplasm | - | - | -
PAPA141pp: Phosphatidate phosphatase (periplasmic, n-C14:1) | H2O + 1,2-ditetradec-7-enoyl-sn-glycerol 3-phosphate -> 1,2-Diacyl-sn-glycerol (ditetradec-7-enoyl, n-C14:1) + Phosphate | periplasm | - | - | -
PLIPA1G141pp: Phospholipase A1 (phosphatidylglycerol, n-C14:1) (periplasm) | H2O + Phosphatidylglycerol (ditetradec-7-enoyl, n-C14:1) -> 2-Acyl-sn-glycero-3-phosphoglycerol (n-C14:1) + H+ + Tetradecenoate (n-C14:1) | periplasm | - | - | -
CLPNS160pp: Cardiolipin synthase (periplasmic, n-C16:0) | 2 Phosphatidylglycerol (dihexadecanoyl, n-C16:0) <-> Cardiolipin (tetrahexadecanoyl, n-C16:0) + Glycerol | periplasm | - | k141_101_11 or k141_17_132 | -
CLPNH160pp: Cardiolipin hydrolase (periplasm, n-C16:0) | Cardiolipin (tetrahexadecanoyl, n-C16:0) + H2O -> H+ + 1,2-dihexadecanoyl-sn-glycerol 3-phosphate + Phosphatidylglycerol (dihexadecanoyl, n-C16:0) | periplasm | - | - | -
PAPA160pp: Phosphatidate phosphatase (periplasmic, n-C16:0) | H2O + 1,2-dihexadecanoyl-sn-glycerol 3-phosphate -> 1,2-Diacyl-sn-glycerol (dihexadecanoyl, n-C16:0) + Phosphate | periplasm | 3.1.3.4 | - | -
PLIPA1G160pp: Phospholipase A1 (phosphatidylglycerol, n-C16:0) (periplasm) | H2O + Phosphatidylglycerol (dihexadecanoyl, n-C16:0) -> 2-Acyl-sn-glycero-3-phosphoglycerol (n-C16:0) + H+ + Hexadecanoate (n-C16:0) | periplasm | - | - | -
CLPNS161pp: Cardiolipin synthase (periplasmic, n-C16:1) | 2 Phosphatidylglycerol (dihexadec-9-enoyl, n-C16:1) <-> Cardiolipin (tetrahexadec-9-enoyl, n-C16:1) + Glycerol | periplasm | - | k141_101_11 or k141_17_132 | -
CLPNH161pp: Cardiolipin hydrolase (periplasm, n-C16:1) | Cardiolipin (tetrahexadec-9-enoyl, n-C16:1) + H2O -> H+ + 1,2-dihexadec-9-enoyl-sn-glycerol 3-phosphate + Phosphatidylglycerol (dihexadec-9-enoyl, n-C16:1) | periplasm | - | - | -
PAPA161pp: Phosphatidate phosphatase (periplasmic, n-C16:1) | H2O + 1,2-dihexadec-9-enoyl-sn-glycerol 3-phosphate -> 1,2-Diacyl-sn-glycerol (dihexadec-9-enoyl, n-C16:1) + Phosphate | periplasm | - | - | -
PLIPA1G161pp: Phospholipase A1 (phosphatidylglycerol, n-C16:1) (periplasm) | H2O + Phosphatidylglycerol (dihexadec-9-enoyl, n-C16:1) -> 2-Acyl-sn-glycero-3-phosphoglycerol (n-C16:1) + H+ + Hexadecenoate (n-C16:1) | periplasm | - | - | -
CLPNS180pp: Cardiolipin synthase (periplasmic, n-C18:0) | 2 Phosphatidylglycerol (dioctadecanoyl, n-C18:0) <-> Cardiolipin (tetraoctadecanoyl, n-C18:0) + Glycerol | periplasm | - | k141_101_11 or k141_17_132 | -
CLPNH180pp: Cardiolipin hydrolase (periplasm, n-C18:0) | Cardiolipin (tetraoctadecanoyl, n-C18:0) + H2O -> H+ + 1,2-dioctadecanoyl-sn-glycerol 3-phosphate + Phosphatidylglycerol (dioctadecanoyl, n-C18:0) | periplasm | - | - | -
PAPA180pp: Phosphatidate phosphatase (periplasmic, n-C18:0) | H2O + 1,2-dioctadecanoyl-sn-glycerol 3-phosphate -> 1,2-Diacyl-sn-glycerol (dioctadecanoyl, n-C18:0) + Phosphate | periplasm | - | - | -
CLPNS181pp: Cardiolipin synthase (periplasmic, n-C18:1) | 2 Phosphatidylglycerol (dioctadec-11-enoyl, n-C18:1) <-> Cardiolipin (tetraoctadec-11-enoyl, n-C18:1) + Glycerol | periplasm | - | k141_101_11 or k141_17_132 | -
CLPNH181pp: Cardiolipin hydrolase (periplasm, n-C18:1) | Cardiolipin (tetraoctadec-11-enoyl, n-C18:1) + H2O -> H+ + 1,2-dioctadec-11-enoyl-sn-glycerol 3-phosphate + Phosphatidylglycerol (dioctadec-11-enoyl, n-C18:1) | periplasm | - | - | -
PAPA181pp: Phosphatidate phosphatase (periplasmic, n-C18:1) | H2O + 1,2-dioctadec-11-enoyl-sn-glycerol 3-phosphate -> 1,2-Diacyl-sn-glycerol (dioctadec-11-enoyl, n-C18:1) + Phosphate | periplasm | - | - | -
PLIPA1G181pp: Phospholipase A1 (phosphatidylglycerol, n-C18:1) (periplasm) | H2O + Phosphatidylglycerol (dioctadec-11-enoyl, n-C18:1) -> 2-Acyl-sn-glycero-3-phosphoglycerol (n-C18:1) + H+ + Octadecenoate (n-C18:1) | periplasm | - | - | -
PGPP140pp: Phosphatidylglycerol phosphate phosphatase (periplasm, n-C14:0) | H2O + Phosphatidylglycerophosphate (ditetradecanoyl, n-C14:0) -> Phosphatidylglycerol (ditetradecanoyl, n-C14:0) + Phosphate | periplasm | - | k141_82_23 | -
PGPP141pp: Phosphatidylglycerol phosphate phosphatase (periplasm, n-C14:1) | H2O + Phosphatidylglycerophosphate (ditetradec-7-enoyl, n-C14:1) -> Phosphatidylglycerol (ditetradec-7-enoyl, n-C14:1) + Phosphate | periplasm | - | k141_82_23 | -
PGPP160pp: Phosphatidylglycerol phosphate phosphatase (periplasm, n-C16:0) | H2O + Phosphatidylglycerophosphate (dihexadecanoyl, n-C16:0) -> Phosphatidylglycerol (dihexadecanoyl, n-C16:0) + Phosphate | periplasm | 3.1.3.27 | k141_82_23 | -
PGPP161pp: Phosphatidylglycerol phosphate phosphatase (periplasm, n-C16:1) | H2O + Phosphatidylglycerophosphate (dihexadec-9-enoyl, n-C16:1) -> Phosphatidylglycerol (dihexadec-9-enoyl, n-C16:1) + Phosphate | periplasm | 3.1.3.27 | k141_82_23 | -
PGPP180pp: Phosphatidylglycerol phosphate phosphatase (periplasm, n-C18:0) | H2O + Phosphatidylglycerophosphate (dioctadecanoyl, n-C18:0) -> Phosphatidylglycerol (dioctadecanoyl, n-C18:0) + Phosphate | periplasm | 3.1.3.27 | k141_82_23 | -
PGPP181pp: Phosphatidylglycerol phosphate phosphatase (periplasm, n-C18:1) | H2O + Phosphatidylglycerophosphate (dioctadec-11-enoyl, n-C18:1) -> Phosphatidylglycerol (dioctadec-11-enoyl, n-C18:1) + Phosphate | periplasm | 3.1.3.27 | k141_82_23 | -
PLIPA1E120pp: Phospholipase A1 (phosphatidylethanolamine, n-C12:0) (periplasm) | H2O + Phosphatidylethanolamine (didodecanoyl, n-C12:0) -> 2-Acyl-sn-glycero-3-phosphoethanolamine (n-C12:0) + Dodecanoate (n-C12:0) + H+ | periplasm | - | - | -
PLIPA1E140pp: Phospholipase A1 (phosphatidylethanolamine, n-C14:0) (periplasm) | H2O + Phosphatidylethanolamine (ditetradecanoyl, n-C14:0) -> 2-Acyl-sn-glycero-3-phosphoethanolamine (n-C14:0) + H+ + Tetradecanoate (n-C14:0) | periplasm | - | - | -
PLIPA1E141pp: Phospholipase A1 (phosphatidylethanolamine, n-C14:1) (periplasm) | H2O + Phosphatidylethanolamine (ditetradec-7-enoyl, n-C14:1) -> 2-Acyl-sn-glycero-3-phosphoethanolamine (n-C14:1) + H+ + Tetradecenoate (n-C14:1) | periplasm | - | - | -
PLIPA1E161pp: Phospholipase A1 (phosphatidylethanolamine, n-C16:1) (periplasm) | H2O + Phosphatidylethanolamine (dihexadec-9enoyl, n-C16:1) -> 2-Acyl-sn-glycero-3-phosphoethanolamine (n-C16:1) + H+ + Hexadecenoate (n-C16:1) | periplasm | - | - | -
PLIPA1E180pp: Phospholipase A1 (phosphatidylethanolamine, n-C18:0) (periplasm) | H2O + Phosphatidylethanolamine (dioctadecanoyl, n-C18:0) -> 2-Acyl-sn-glycero-3-phosphoethanolamine (n-C18:0) + H+ + Octadecanoate (n-C18:0) | periplasm | 3.1.1.32 | - | -
PLIPA1E181d11pp: Phospholipase A1  phosphatidylethanolamine  n C181   periplasm | H2O + Phosphatidylethanolamine (dioctadec-11-enoyl, n-C18:1) -> 2-Acyl-sn-glycero-3-phosphoethanolamine (n-C18:1) + H+ + Vaccenic acid | periplasm | - | - | -